1341656.4 (emmamglass/PATHGENN): Streptomycin biosynthesis
Organism: Francisella tularensis subsp. tularensis str. SCHU S4 substr. NR-28534
4 reactions and 9 genes.
The model file names no subsystems; reactions are grouped by the subsystem or pathway that their identifiers have in BiGG, VMH, KEGG or MetaCyc, so a group may be only a fragment of its pathway.
Gene identifiers with a prefix, such as ftq:RO31_0804, appear to be sequence matches in KEGG and can belong to other species.

1. Hexokinase (rxn34232_c), EC 2.7.1.1, 2.7.1.2
   D-Glucose + ATP <=> ADP + H+ + D-glucose-6-phosphate  (cytosol)
   Genes: ftq:RO31_0804 or ftu:FTT_1295c or ftu:FTT_0932 or fto:X557_07880 or myl:C3E77_01360

2. Myo-Inositol-1(Or 4)-Monophosphatase (rxn28001_c), EC 3.1.3.25
   Inositol 3-phosphate + H2O => Phosphate + L-Inositol  (cytosol)
   Genes: ftu:FTT_1382

3. Dttp:Alpha-D-Glucose-1-Phosphate Thymidylyltransferase (rxn33715_c), EC 2.7.7.24
   Glucose-1-phosphate + TTP <=> PPi + dTDPglucose  (cytosol)
   Genes: ftu:FTT_1451c

4. Dtdp-Glucose 4,6-Dehydratase (rxn33182_c), EC 4.2.1.46
   dTDPglucose => dTDP-4-oxo-6-deoxy-D-glucose + H2O  (cytosol)
   Genes: aii:E4K63_02220 or ftq:RO31_1703

Genes: ftq:RO31_0804, ftu:FTT_1295c, ftu:FTT_0932, fto:X557_07880, myl:C3E77_01360, aii:E4K63_02220, ftq:RO31_1703, ftu:FTT_1382, ftu:FTT_1451c